One subsystem of Lactobacillus brevis strain SRCM101106 (Tjmoutinho/Lactobacillus), a genome-scale metabolic model of Levilactobacillus brevis: 6 reactions and 5 genes.
The model file names no subsystems; reactions are grouped by the subsystem or pathway that their identifiers have in BiGG, VMH, KEGG or MetaCyc, so a group may be only a fragment of its pathway.

reaction | equation | compartment | EC | gene rule | PMID
(R)-Glycerate:NAD+ oxidoreductase | NAD + Glycerate <-> NADH + H+ + Tartronate semialdehyde | cytosol | 1.1.1.60 | 1580_._127_._peg_._1837 or 1580_._127_._peg_._1837 | -
(R)-Glycerate:NADP+ oxidoreductase | NADP + Glycerate <-> NADPH + H+ + Tartronate semialdehyde | cytosol | 1.1.1.60 | 1580_._127_._peg_._1837 or 1580_._127_._peg_._1837 | -
Glycolate:NADP+ oxidoreductase | NADP + Glycolate <-> NADPH + Glyoxalate + H+ | cytosol | 1.1.1.26, 1.1.1.79 | 1580_._127_._peg_._1553 and 1580_._127_._peg_._1553 | -
Glycolate:NAD+ oxidoreductase | NAD + Glycolate <-> NADH + Glyoxalate + H+ | cytosol | 1.1.1.26, 1.1.1.29, 1.1.99.14 | (1580_._127_._peg_._1553 and 1580_._127_._peg_._1553) or 1580_._127_._peg_._1553 | -
4-hydroxy-2-oxoglutarate glyoxylate-lyase (pyruvate-forming) | 4-Hydroxy-2-oxoglutarate <-> Pyruvate + Glyoxalate | cytosol | 4.1.3.16, 4.1.3.42 | (1580_._127_._peg_._257 and 1580_._127_._peg_._257) or 1580_._127_._peg_._257 | -
hydroxypyruvate carboxy-lyase (glycolaldehyde-forming) | H+ + Hydroxypyruvate <-> CO2 + Glycolaldehyde | cytosol | 4.1.1.40 | 1580_._127_._peg_._2001 or 1580_._127_._peg_._2002 | -

Subsystem: Glyoxylate and dicarboxylate metabolism